RNA polymerase - Sphingomonas sp. MS122
KEGG pathway spms03020
Organism: Sphingomonas sp. MS122 (Prokaryotes > Bacteria > Alphaproteobacteria > Sphingomonas)
Projected from a reference pathway through KEGG orthologs, so not all of it need apply to this organism.
Only part of this genome's gene assignments is listed here.
Class: Genetic Information Processing > Transcription

Genes:
  ACO227_14250: DNA-directed RNA polymerase subunit alpha [K03040; EC 2.7.7.6]
  rpoB (ACO227_18860): DNA-directed RNA polymerase subunit beta [K03043; EC 2.7.7.6]
  rpoC (ACO227_18865): DNA-directed RNA polymerase subunit beta' [K03046; EC 2.7.7.6]
  rpoZ (ACO227_05020): DNA-directed RNA polymerase subunit omega [K03060; EC 2.7.7.6]
